Pathway: Citrate cycle (TCA cycle) - Bifidobacterium dentium JCM 1195 = DSM 20436
KEGG pathway bdn00020
Organism: Bifidobacterium dentium JCM 1195 = DSM 20436 (Prokaryotes > Bacteria > Actinomycetota > Bifidobacterium)
Derived from the reference map by orthology, which does not show that the pathway is active here.
Class: Metabolism > Carbohydrate metabolism

Citrate cycle, first carbon oxidation, oxaloacetate => 2-oxoglutarate (module M00010, complete in this genome)
1) Oxaloacetate + Acetyl-CoA <=> Citrate. Citrate + CoA <=> Acetyl-CoA + H2O + Oxaloacetate (R00351, EC 2.3.3.1). Catalysed by citrate synthase: BBDE_0608.
2) Citrate <=> Isocitrate. Citrate <=> cis-Aconitate + H2O (R01325, EC 4.2.1.3). Catalysed by aconitate hydratase: BBDE_1377. Then: Isocitrate <=> cis-Aconitate + H2O (R01900, EC 4.2.1.3). Catalysed by aconitate hydratase: BBDE_1377. Alternatively: Citrate <=> Isocitrate (R01324, EC 4.2.1.3). Catalysed by aconitate hydratase: BBDE_1377.
3) Isocitrate => 2-Oxoglutarate. Isocitrate + NADP+ <=> Oxalosuccinate + NADPH + H+ (R01899, EC 1.1.1.42). Catalysed by isocitrate dehydrogenase: BBDE_1152. Then: Oxalosuccinate <=> 2-Oxoglutarate + CO2 (R00268, EC 1.1.1.42). Catalysed by isocitrate dehydrogenase: BBDE_1152. Alternatively: Isocitrate + NADP+ <=> 2-Oxoglutarate + CO2 + NADPH + H+ (R00267, EC 1.1.1.42). Catalysed by isocitrate dehydrogenase: BBDE_1152.

Citrate cycle (TCA cycle, Krebs cycle) (module M00009, partly present)
1) Acetyl-CoA + Oxaloacetate <=> Citrate. Reaction R00351 (BBDE_0608), as in step 1 of module M00010.
2) Citrate <=> Isocitrate. Reaction R01325 (BBDE_1377), as in step 2 of module M00010. Then: Reaction R01900 (BBDE_1377), as in step 2 of module M00010. Alternatively: Reaction R01324 (BBDE_1377), as in step 2 of module M00010.
3) Isocitrate => 2-Oxoglutarate. Reaction R01899 (BBDE_1152), as in step 3 of module M00010. Then: Reaction R00268 (BBDE_1152), as in step 3 of module M00010. Alternatively: Reaction R00267 (BBDE_1152), as in step 3 of module M00010.
4) 2-Oxoglutarate + Enzyme N6-(lipoyl)lysine => [Dihydrolipoyllysine-residue succinyltransferase] S-succinyldihydrolipoyllysine. Reaction R00621 then R03316 or R01700. No gene is listed for this step.
5) [Dihydrolipoyllysine-residue succinyltransferase] S-succinyldihydrolipoyllysine <=> Succinyl-CoA + Enzyme N6-(dihydrolipoyl)lysine. Reaction R02570. No gene is listed for this step.
6) Enzyme N6-(dihydrolipoyl)lysine <=> Enzyme N6-(lipoyl)lysine. Enzyme N6-(dihydrolipoyl)lysine + NAD+ <=> Enzyme N6-(lipoyl)lysine + NADH + H+ (R07618, EC 1.8.1.4). Catalysed by dihydrolipoyl dehydrogenase: BBDE_1246.
7) Succinyl-CoA <=> Succinate. ATP + Succinate + CoA <=> ADP + Orthophosphate + Succinyl-CoA (R00405, EC 6.2.1.5). Catalysed by succinyl-CoA synthetase alpha subunit: BBDE_1117; succinyl-CoA synthetase beta subunit: BBDE_1118.
8) Succinate <=> Fumarate. Quinone + Succinate <=> Hydroquinone + Fumarate (R02164, EC 1.3.5.1). Catalysed by succinate dehydrogenase flavoprotein subunit: BBDE_0769; succinate dehydrogenase iron-sulfur subunit: BBDE_0768.
9) Fumarate <=> (S)-Malate. Reaction R01082. No gene is listed for this step.
10) (S)-Malate => Oxaloacetate. Reaction R00342 or R00361. No gene is listed for this step.

Modules complete in this genome
  Citrate cycle, first carbon oxidation, oxaloacetate => 2-oxoglutarate (M00010)
